One subsystem of Path2Models BMID000000140849, a genome-scale metabolic model of Alicyclobacillus acidocaldarius (strain Tc-4-1): 3 reactions and 1 gene.
The model assigns no subsystems; reactions are grouped by the KEGG pathway of their KEGG reaction, so a group may be only a fragment of its pathway. Arrows are two-way because the pipeline did not curate directions.

- D-argininium(1+) + a 2-oxocarboxylate ⇌ 5-guanidino-2-oxopentanoate + a D-amino acid in the intracellular. D-Arginine:2-oxoglutarate aminotransferase (EC 2.6.1.21), encoded by TC41_1031.
- D-ornithinium(1+) + a 2-oxocarboxylate ⇌ 5-amino-2-oxopentanoic acid zwitterion + a D-amino acid in the intracellular. D-Ornithine:2-oxoglutarate aminotransferase (EC 2.6.1.21), encoded by TC41_1031.
- NH4(+) + 5-amino-2-oxopentanoic acid zwitterion + hydrogen peroxide ⇌ D-ornithinium(1+) + H2O + dioxygen in the intracellular. D-Ornithine:oxygen oxidoreductase (deaminating) (EC 1.4.3.3), encoded by TC41_1031.

Subsystem: D-Arginine and D-ornithine metabolism